Generated by homology with MetaCyc database (JunGeng/Microbiota-D3): Bifidobacterium shunt
Organism: Bacteroides xylanisolvens
11 reactions and 15 genes.

reaction | equation | compartment | EC | gene rule | PMID
GLUCOKIN-RXN: glucokinase;alpha-D-glucopyranose 6-kinase;ATP:D-glucose 6-phosphotransferase;hexokinase | ATP + D-Glucose => ADP + D-glucose-6-phosphate + H+ | system | 2.7.1.1, 2.7.1.2 | INE92_RS20545 [WP_004310376.1] or WP_008026640.1 or WP_141408776.1 or WP_141409035.1 | -
PGLUCISOM-RXN: phosphohexose isomerase;phosphoglucose isomerase;glucose-6-phosphate isomerase;Glucose-6-phosphate isomerase;glucose 6-phosphate isomerase | D-glucose-6-phosphate <=> beta-D-fructofuranose 6-phosphate | system | 5.3.1.9 | WP_004299377.1 | -
GAPOXNPHOSPHN-RXN: glyceraldehyde-3-phosphate dehydrogenase;NAD-dependent glyceraldehyde-3-phosphate dehydrogenase;NAD+-dependent glyceraldehyde-3-phosphate dehydrogenase;glyceraldehyde 3-phosphate dehydrogenase | D-glyceraldehyde 3-phosphate + NAD+ + phosphate <=> 3-phospho-D-glyceroyl-phosphate + NADH + H+ | system | 1.2.1.12 | gap [WP_004316172.1] | -
PHOSGLYPHOS-RXN: phosphoglycerate kinase;3-phosphoglycerate kinase | ATP + 3-phospho-D-glycerate <=> ADP + 3-phospho-D-glyceroyl-phosphate | system | 2.7.2.3 | INE92_RS11540 [WP_004300866.1] | -
ACETATEKIN-RXN: acetate kinase | acetate + ATP <=> acetyl phosphate + ADP | system | 2.7.2.1 | WP_141408817.1 | -
3PGAREARR-RXN: 2,3-bisphosphoglycerate-independent phosphoglycerate mutase;2,3-bisphosphoglycerate-dependent phosphoglycerate mutase;cofactor-independent phosphoglycerate mutase | 2-phospho-D-glycerate <=> 3-phospho-D-glycerate | system | 5.4.2.12 | WP_008024100.1 or WP_118407184.1 | -
2PGADEHYDRAT-RXN: enolase;phosphoglycerate enolase;phosphopyruvate hydratase | 2-phospho-D-glycerate <=> phosphoenolpyruvate + H2O | system | 4.2.1.11 | WP_141409022.1 | -
PEPDEPHOS-RXN: pyruvate kinase | ADP + phosphoenolpyruvate + H+ => ATP + pyruvate | system | 2.7.1.40 | WP_004317152.1 | -
1TRANSKETO-RXN: transketolase;sedoheptulose-7-phosphate:D-glyceraldehyde-3-phosphate glycoaldehyde transferase | Sedoheptulose7-phosphate + D-glyceraldehyde 3-phosphate <=> ribose-5-phosphate + D-xylulose 5-phosphate | system | 2.2.1.1 | INE92_RS03805 [WP_008774882.1] | -
RIB5PISOM-RXN: ribose-5-phosphate isomerase;ribose-5-phosphate isomerase A;ribose 5-phosphate isomerase | ribose-5-phosphate <=> D-ribulose 5-phosphate | system | 5.3.1.6 | rpiB [WP_004297448.1] | -
RIBULP3EPIM-RXN: ribulose-phosphate 3-epimerase;ribulose phosphate 3-epimerase;pentose-5-phosphate 3-epimerase | D-ribulose 5-phosphate <=> D-xylulose 5-phosphate | system | 5.1.3.1 | WP_120067223.1 | -

Genes: INE92_RS20545, WP_008026640.1, WP_141408776.1, WP_141409035.1, gap, WP_141408817.1, WP_008024100.1, WP_118407184.1, WP_141409022.1, INE92_RS03805, WP_120067223.1, rpiB, INE92_RS11540, WP_004299377.1, WP_004317152.1